Path2Models BMID000000142500: Polyketide sugar unit biosynthesis
Organism: Streptococcus pyogenes A20
4 reactions and 4 genes.
The model assigns no subsystems; reactions are grouped by the KEGG pathway of their KEGG reaction, so a group may be only a fragment of its pathway. Arrows are two-way because the pipeline did not curate directions.

1. dTDP-6-deoxy-L-talose:NADP+ 4-oxidoreductase (MNXR19172_i), EC 1.1.1.133, 1.1.1.134
   H(+) + dTDP-4-dehydro-6-deoxy-L-mannose(2-) + NADPH ⇌ NADP(+) + dTDP-6-deoxy-beta-L-mannose  (intracellular)
   Genes: A20_0646

2. dTDP-4-dehydro-6-deoxy-D-glucose 3,5-epimerase (MNXR20325_i), EC 5.1.3.13
   dTDP-4-dehydro-6-deoxy-L-mannose(2-) ⇌ dTDP-4-dehydro-6-deoxy-alpha-D-glucose  (intracellular)
   Genes: A20_0779

3. dTDPglucose 4,6-hydro-lyase (MNXR5009_i), EC 4.2.1.46
   H2O + dTDP-4-dehydro-6-deoxy-alpha-D-glucose ⇌ dTDP-alpha-D-glucose  (intracellular)
   Genes: A20_0780

4. dTTP:alpha-D-glucose-1-phosphate thymidylyltransferase (MNXR31449_i), EC 2.7.7.24, 2.7.7.33
   H(+) + diphosphate(3-) + dTDP-alpha-D-glucose ⇌ H(+) + dTTP(3-) + alpha-D-glucose 1-phosphate(2-)  (intracellular)
   Genes: A20_0778